# Nitrogen cycle - Pseudomonas psychrophila
KEGG pathway ppsh01310
Organism: Pseudomonas psychrophila (Prokaryotes > Bacteria > other Gammaproteobacteria > Pseudomonas)
The steps and any description are KEGG's general ones. This genome's genes are matched to them by orthology.
Class: Pathway map

[Assimilatory nitrate reduction, nitrate => ammonia (module M00531, complete in this genome)]
1. Nitrate => Nitrite. Nitrite + Acceptor + H2O <=> Nitrate + Reduced acceptor (R00798, EC 1.7.99.-). Catalysed by assimilatory nitrate reductase catalytic subunit: G5J76_23795.
2. Nitrite => Ammonia. Ammonia + 3 NAD+ + 2 H2O <=> Nitrite + 3 NADH + 3 H+ (R00787, EC 1.7.1.15, 1.7.1.4). Catalysed by nitrite reductase (NADH) small subunit: G5J76_09105; nitrite reductase [NAD(P)H] small subunit: nirD (G5J76_23790); nitrite reductase [NAD(P)H] large subunit: G5J76_23785. Alternatively: Ammonia + 3 NADP+ + 2 H2O <=> Nitrite + 3 NADPH + 3 H+ (R00789, EC 1.7.1.4). Catalysed by nitrite reductase [NAD(P)H] small subunit: nirD; nitrite reductase [NAD(P)H] large subunit: G5J76_23785.

[Modules complete in this genome]
- Assimilatory nitrate reduction, nitrate => ammonia (M00531)
